Glycine, serine and threonine metabolism in Paucilactobacillus wasatchensis
Subsystem of Lactobacillus sp. WDC04 (Tjmoutinho/Lactobacillus), a genome-scale metabolic model of Paucilactobacillus wasatchensis. It holds 18 reactions and 29 genes.
The model file names no subsystems; reactions are grouped by the subsystem or pathway that their identifiers have in BiGG, VMH, KEGG or MetaCyc, so a group may be only a fragment of its pathway.

reaction | equation | compartment | EC | gene rule | PMID
rxn00337_c: ATP:L-aspartate 4-phosphotransferase | ATP + L-Aspartate <-> ADP + 4-Phospho-L-aspartate | cytosol | 2.7.2.4 | 1335616_._4_._peg_._131 | -
rxn01643_c: L-Aspartate-4-semialdehyde:NADP+ oxidoreductase (phosphorylating) | NADPH + H+ + 4-Phospho-L-aspartate -> NADP + Phosphate + L-Aspartate4-semialdehyde | cytosol | 1.2.1.11 | (1335616_._4_._peg_._111 or 1335616_._4_._peg_._716) or (1335616_._4_._peg_._111 or 1335616_._4_._peg_._716) | -
rxn01301_c: L-Homoserine:NAD+ oxidoreductase | NAD + L-Homoserine <-> NADH + H+ + L-Aspartate4-semialdehyde | cytosol | 1.1.1.3 | 1335616_._4_._peg_._436 or 1335616_._4_._peg_._436 | -
rxn01302_c: L-Homoserine:NADP+ oxidoreductase | NADP + L-Homoserine <-> NADPH + H+ + L-Aspartate4-semialdehyde | cytosol | 1.1.1.3 | 1335616_._4_._peg_._436 or 1335616_._4_._peg_._436 | -
rxn01102_c: ATP:(R)-glycerate 3-phosphotransferase | ATP + Glycerate <-> ADP + H+ + 3-Phosphoglycerate | cytosol | 2.7.1.31 | 1335616_._4_._peg_._1750 | -
rxn01101_c: 3-Phospho-D-glycerate:NAD+ 2-oxidoreductase | NAD + 3-Phosphoglycerate <-> NADH + H+ + 3-Phosphonooxypyruvate | cytosol | 1.1.1.95 | 1335616_._4_._peg_._1033 or 1335616_._4_._peg_._1834 or 1335616_._4_._peg_._440 or 1335616_._4_._peg_._564 | -
rxn02914_c: 3-Phosphoserine:2-oxoglutarate aminotransferase | 2-Oxoglutarate + phosphoserine <-> L-Glutamate + 3-Phosphonooxypyruvate | cytosol | 2.6.1.52 | 1335616_._4_._peg_._441 | -
rxn00692_c: 5,10-Methylenetetrahydrofolate:glycine hydroxymethyltransferase | H2O + Glycine + 5-10-Methylenetetrahydrofolate <-> L-Serine + Tetrahydrofolate | cytosol | 2.1.2.1 | 1335616_._4_._peg_._187 | -
rxn05909_c: L-serine hydro-lyase (adding hydrogen sulfide, L-cysteine-forming) | L-Serine + H+ + H2S <-> H2O + L-Cysteine | cytosol | 4.2.1.22 | 1335616_._4_._peg_._214 | -
rxn01964_c: L-serine hydro-lyase [adding 1-C-(indol-3-yl)glycerol 3-phosphate; L-tryptophan and glyceraldehyde-3-phosphate-forming] | L-Serine + Indoleglycerol phosphate -> H2O + L-Tryptophan + Glyceraldehyde3-phosphate | cytosol | 4.2.1.20 | 1335616_._4_._peg_._646 and 1335616_._4_._peg_._647 | -
rxn01013_c: D-Glycerate:NADP+ 2-oxidoreductase | NADP + Glycerate <-> NADPH + H+ + Hydroxypyruvate | cytosol | 1.1.1.79, 1.1.1.81 | 1335616_._4_._peg_._1428 or 1335616_._4_._peg_._1428 | -
rxn01011_c: D-Glycerate:NAD+ 2-oxidoreductase | NAD + Glycerate <-> NADH + H+ + Hydroxypyruvate | cytosol | 1.1.1.26, 1.1.1.29, 1.1.1.81 | 1335616_._4_._peg_._1428 or 1335616_._4_._peg_._1428 or 1335616_._4_._peg_._1428 | -
rxn01300_c: ATP:L-homoserine O-phosphotransferase | ATP + L-Homoserine <-> ADP + H+ + O-Phospho-L-homoserine | cytosol | 2.7.1.39 | 1335616_._4_._peg_._437 | -
rxn01069_c: O-phospho-L-homoserine phosphate-lyase (adding water;L-threonine-forming) | H2O + O-Phospho-L-homoserine -> Phosphate + L-Threonine | cytosol | 4.2.3.1, 4.2.99.2 | 1335616_._4_._peg_._1897 or 1335616_._4_._peg_._435 | -
rxn00404_c: L-Arginine:glycine amidinotransferase | Glycine + L-Arginine <-> Ornithine + Glycocyamine | cytosol | 2.1.4.1 | 1335616_._4_._peg_._642 or 1335616_._4_._peg_._910 | -
rxn12191_c: rxn12191 | NADP + Choline <-> NADPH + H+ + Betaine aldehyde | cytosol | 1.1.1.-, 1.1.1.1 | 1335616_._4_._peg_._1011 or 1335616_._4_._peg_._1184 or 1335616_._4_._peg_._1667 or 1335616_._4_._peg_._1801 or 1335616_._4_._peg_._1803 or 1335616_._4_._peg_._296 or 1335616_._4_._peg_._852 | -
rxn10770_c: choline dehydrogenase | NAD + Choline <-> NADH + H+ + Betaine aldehyde | cytosol | 1.1.1.1 | 1335616_._4_._peg_._1011 or 1335616_._4_._peg_._1184 or 1335616_._4_._peg_._1667 or 1335616_._4_._peg_._1801 or 1335616_._4_._peg_._1803 or 1335616_._4_._peg_._296 or 1335616_._4_._peg_._852 | -
rxn00742_c: L-cystathionine cysteine-lyase (deaminating; 2-oxobutanoate-forming) | H2O + Cystathionine -> NH3 + L-Cysteine + 2-Oxobutyrate | cytosol | 4.4.1.1 | 1335616_._4_._peg_._215 or 1335616_._4_._peg_._830 | -

Genes: 1335616_._4_._peg_._131, 1335616_._4_._peg_._1750, 1335616_._4_._peg_._187, 1335616_._4_._peg_._436, 1335616_._4_._peg_._111, 1335616_._4_._peg_._716, 1335616_._4_._peg_._1428, 1335616_._4_._peg_._437, 1335616_._4_._peg_._642, 1335616_._4_._peg_._910, 1335616_._4_._peg_._1011, 1335616_._4_._peg_._1184, 1335616_._4_._peg_._1667, 1335616_._4_._peg_._1801, 1335616_._4_._peg_._1803, 1335616_._4_._peg_._296, 1335616_._4_._peg_._852, 1335616_._4_._peg_._1897, 1335616_._4_._peg_._435, 1335616_._4_._peg_._214, 1335616_._4_._peg_._1033, 1335616_._4_._peg_._1834, 1335616_._4_._peg_._440, 1335616_._4_._peg_._564, 1335616_._4_._peg_._215, 1335616_._4_._peg_._830, 1335616_._4_._peg_._646, 1335616_._4_._peg_._647, 1335616_._4_._peg_._441